Pathway: Starch and sucrose metabolism - Cellulomonas sp. ATA003
KEGG pathway cela00500
Organism: Cellulomonas sp. ATA003 (Prokaryotes > Bacteria > Actinomycetota > Cellulomonas)
Genes are placed on KEGG's reference pathway by orthology. The organism may not use every step.
Only part of this genome's gene assignments is listed here.
Class: Metabolism > Carbohydrate metabolism

[Reactions]
D-Glucose 1-phosphate => ADP-glucose. ATP + D-Glucose 1-phosphate <=> Diphosphate + ADP-glucose (R00948, EC 2.7.7.27). Catalysed by glucose-1-phosphate adenylyltransferase: glgC (REH70_06410).
Starch => D-Glucose 1-phosphate. Starch + Orthophosphate <=> Amylose + D-Glucose 1-phosphate (R02111, EC 2.4.1.1). Catalysed by 4-alpha-glucanotransferase: malQ (REH70_05860).
Starch <=> Dextrin + Maltose (R02112, EC 3.2.1.1). Catalysed by maltose alpha-D-glucosyltransferase / alpha-amylase: treS (REH70_13680).
Maltose <=> alpha,alpha-Trehalose (R01557, EC 5.4.99.16). Catalysed by maltose alpha-D-glucosyltransferase / alpha-amylase: treS.
Maltose => D-Glucose + Amylose. Amylose + n D-Glucose <=> n Maltose (R05196, EC 2.4.1.25). Catalysed by 4-alpha-glucanotransferase: malQ.
Maltodextrin => Maltose. Maltodextrin + H2O <=> Maltose (R11262, EC 3.2.1.1). Catalysed by maltose alpha-D-glucosyltransferase / alpha-amylase: treS.
